EMBL GEMs Chryseobacterium solincola DSM 22468: Histidine metabolism
Organism: Chryseobacterium solincola DSM 22468
13 reactions and 11 genes.
The model file names no subsystems; reactions are grouped by the subsystem or pathway that their identifiers have in BiGG, VMH, KEGG or MetaCyc, so a group may be only a fragment of its pathway.

1. Imidazoleglycerol-phosphate dehydratase (IGPDH), EC 4.2.1.19
   D-erythro-1-(Imidazol-4-yl)glycerol 3-phosphate → H2O + 3-(Imidazol-4-yl)-2-oxopropyl phosphate  (cytosol)
   Genes: WP_039344065.1

2. Histidinol-phosphate transaminase (HSTPT), EC 2.6.1.9
   L-Glutamate + 3-(Imidazol-4-yl)-2-oxopropyl phosphate → 2-Oxoglutarate + L-Histidinol phosphate  (cytosol)
   Genes: WP_039344063.1

3. Histidinol-phosphatase (HISTP), EC 3.1.3.15
   H2O + L-Histidinol phosphate → L-Histidinol + Phosphate  (cytosol)
   Genes: WP_039344065.1

4. Histidinol dehydrogenase (HISTD), EC 1.1.1.23
   H2O + L-Histidinol + 2 NAD+ → 3 H+ + L-Histidine + 2 NADH  (cytosol)
   Genes: WP_039344061.1

5. Histidase r (HISDr), EC 4.3.1.3
   L-Histidine → Ammonium + Urocanate  (cytosol)
   Genes: WP_039346360.1

6. Urocanase (URCN), EC 4.2.1.49
   H2O + Urocanate → 4-Imidazolone-5-propanoate  (cytosol)
   Genes: WP_039344736.1

7. Imidazolonepropionase (IZPN), EC 3.5.2.7
   H2O + 4-Imidazolone-5-propanoate → H+ + N-Formimidoyl-L-glutamate  (cytosol)
   Genes: WP_039341360.1

8. Formimidoylglutamase (FGLU), EC 3.5.3.8
   H+ + H2O + N-Formimidoyl-L-glutamate → L-Glutamate + Formamide  (cytosol)
   Genes: WP_039341706.1

9. Phosphoribosylpyrophosphate synthetase (PRPPS), EC 2.7.6.1
   ATP + Alpha-D-Ribose 5-phosphate ⇌ AMP + H+ + 5-Phospho-alpha-D-ribose 1-diphosphate  (cytosol)
   Genes: WP_039342301.1

10. ATP phosphoribosyltransferase (ATPPRT), EC 2.4.2.17
   ATP + 5-Phospho-alpha-D-ribose 1-diphosphate → Diphosphate + 1-(5-Phosphoribosyl)-ATP  (cytosol)
   Genes: WP_039344059.1

11. Phosphoribosyl-ATP pyrophosphatase (PRATPP), EC 3.6.1.31
   H2O + 1-(5-Phosphoribosyl)-ATP → H+ + Diphosphate + 1-(5-Phosphoribosyl)-AMP  (cytosol)
   Genes: WP_039344073.1

12. Phosphoribosyl-AMP cyclohydrolase (PRAMPC), EC 3.5.4.19
   H2O + 1-(5-Phosphoribosyl)-AMP → 1-(5-Phosphoribosyl)-5-[(5-phosphoribosylamino)methylideneamino]imidazole-4-carboxamide  (cytosol)
   Genes: WP_039344073.1

13. 1-(5-phosphoribosyl)-5-[(5-phosphoribosylamino)methylideneamino)imidazole-4-carboxamide isomerase (PRMICI), EC 5.3.1.16
   1-(5-Phosphoribosyl)-5-[(5-phosphoribosylamino)methylideneamino]imidazole-4-carboxamide ⇌ 5-[(5-phospho-1-deoxyribulos-1-ylamino)methylideneamino]-1-(5-phosphoribosyl)imidazole-4-carboxamide  (cytosol)
   Genes: WP_039344069.1